AGORA2 Enterococcus faecium E1071: Propanoate metabolism
Organism: Enterococcus faecium E1071
9 reactions and 15 genes.

- 2-Hydroxybutyrate + Nicotinamide adenine dinucleotide ⇌ 2-Oxobutanoate + proton + Nicotinamide adenine dinucleotide - reduced in the cytosol. 2-Hydroxybutyrate:NAD+ Oxidoreductase (EC 1.1.1.27), encoded by E6A31_RS12500 or EFME1071_RS15095 or EFME1071_RS16170 or E6A31_RS06465.
- 2-Oxobutanoate + Coenzyme A → Formate + Propanoyl-CoA in the cytosol. 2-Oxobutanoate formate lyase (EC 2.3.1.54), encoded by EFME1071_RS08010.
- hydrogenphosphate + Propanoyl-CoA → Coenzyme A + Propanoyl phosphate in the cytosol. Phosphate acetyltransferase (EC 2.3.1.8), encoded by pta or EFME1071_RS04350.
- ADP + Propanoyl phosphate ⇌ ATP + Propionate in the cytosol. Propionate kinase (EC 2.7.2.1), encoded by WP_002293653.1 or EFME1071_RS03660.
- (S)-methylmalonyl-CoA(5-) + Pyruvate ⇌ Oxaloacetate + Propanoyl-CoA in the cytosol. S 2 Methyl 3 oxopropanoyl CoA pyruvate carboxyltransferase, encoded by E6A31_RS06345 or EFME1071_RS14980.
- Malonyl-CoA + Pyruvate ⇌ Acetyl-CoA + Oxaloacetate in the cytosol. Malonyl CoA pyruvate carboxytransferase, encoded by E6A31_RS06345 or EFME1071_RS14980.
- Acetoacetate + ATP + Coenzyme A → Acetoacetyl-CoA + AMP + Diphosphate in the cytosol. Acetoacetyl Coenzyme A:Acetate Coa-Transferase (EC 6.2.1.16), encoded by EFME1071_RS15205 and unknown gene.
- ATP + proton + Isobutyrate, 2-Methylpropanoate ⇌ 2-Methylpropanoyl phosphate + ADP in the cytosol. ATP:branched-chain-fatty-acid 1-phosphotransferase, encoded by WP_002294350.1.
- Coenzyme A + 3-oxopropanoate + Nicotinamide adenine dinucleotide phosphate ⇌ proton + Malonyl-CoA + Nicotinamide adenine dinucleotide phosphate - reduced in the cytosol. 3-Oxopropanoate:NADP+ oxidoreductase (decarboxylating, CoA-acetylating), encoded by E6A31_RS02070 or EFME1071_RS07260.